Lipopolysaccharide biosynthesis - Helicobacter pylori J99
KEGG pathway hpj00540
Organism: Helicobacter pylori J99 (Prokaryotes > Bacteria > Campylobacterota > Helicobacter)
Projected from a reference pathway through KEGG orthologs, so not all of it need apply to this organism.
Class: Metabolism > Glycan biosynthesis and metabolism

KDO2-lipid A modification pathway (module M00867, complete in this genome)
1) H. pylori KDO2-lipid A => 1-Dephospho-KDO2-lipid A. H. pylori KDO2-lipid A + H2O <=> 1-Dephospho-KDO2-lipid A + Orthophosphate (R12201, EC 3.1.3.-). Catalysed by lipid A 1-phosphatase: jhp_0019.
2) 1-Dephospho-KDO2-lipid A => 1-PEtN-KDO2-lipid A. Phosphatidylethanolamine + 1-Dephospho-KDO2-lipid A <=> Diacylglycerol + 1-PEtN-KDO2-lipid A (R12202, EC 2.7.8.43). Catalysed by lipid A ethanolaminephosphotransferase: jhp_0020.
3) 1-PEtN-KDO2-lipid A => 1-PEtN-KDO-lipid A. 1-PEtN-KDO2-lipid A + H2O <=> 1-PEtN-KDO-lipid A + 3-Deoxy-D-manno-octulosonate (R12219, EC 3.2.1.144). Catalysed by 3-deoxy-D-manno-octulosonic acid-hydrolase: jhp_0526; 3-deoxy-D-manno-octulosonic acid-hydrolase: jhp_0527.
4) 1-PEtN-KDO-lipid A => 4'-Dephosphorylated 1-PEtN-KDO-lipid A. 1-PEtN-KDO-lipid A + H2O <=> 4'-Dephosphorylated 1-PEtN-KDO-lipid A + Orthophosphate (R12203, EC 3.1.3.-). Catalysed by lipid A 4'-phosphatase: jhp_1487.
5) 4'-Dephosphorylated 1-PEtN-KDO-lipid A => H. pylori KDO-lipid A. 4'-Dephosphorylated 1-PEtN-KDO-lipid A + H2O <=> H. pylori KDO-lipid A + (R)-3-(Tetradecanoyloxy)hexadecanoic acid (R12204, EC 3.1.1.-). Catalysed by lipid A 3-O-deacylase: jhp_0634.

KDO2-lipid A biosynthesis, Raetz pathway, LpxL-LpxM type (module M00060, partly present)
1) UDP-N-acetyl-alpha-D-glucosamine => UDP-3-O-(3-hydroxytetradecanoyl)-N-acetylglucosamine. (3R)-3-Hydroxytetradecanoyl-[acyl-carrier protein] + UDP-N-acetyl-alpha-D-glucosamine <=> Acyl-carrier protein + UDP-3-O-(3-hydroxytetradecanoyl)-N-acetylglucosamine (R04567, EC 2.3.1.129). Catalysed by UDP-N-acetylglucosamine acyltransferase: lpxA (jhp_1289).
2) UDP-3-O-(3-hydroxytetradecanoyl)-N-acetylglucosamine => UDP-3-O-(3-hydroxytetradecanoyl)-D-glucosamine. UDP-3-O-(3-hydroxytetradecanoyl)-N-acetylglucosamine + H2O <=> UDP-3-O-(3-hydroxytetradecanoyl)-D-glucosamine + Acetate (R04587, EC 3.5.1.108). Catalysed by UDP-3-O-[3-hydroxymyristoyl] N-acetylglucosamine deacetylase: lpxC (jhp_0373).
3) UDP-3-O-(3-hydroxytetradecanoyl)-D-glucosamine => UDP-2,3-bis(3-hydroxytetradecanoyl)glucosamine. UDP-3-O-(3-hydroxytetradecanoyl)-D-glucosamine + (3R)-3-Hydroxytetradecanoyl-[acyl-carrier protein] <=> UDP-2,3-bis(3-hydroxytetradecanoyl)glucosamine + Acyl-carrier protein (R04550, EC 2.3.1.191). Catalysed by UDP-3-O-[3-hydroxymyristoyl] glucosamine N-acyltransferase: lpxD (jhp_0182).
4) UDP-2,3-bis(3-hydroxytetradecanoyl)glucosamine => Lipid X. UDP-2,3-bis(3-hydroxytetradecanoyl)glucosamine + H2O <=> UMP + Lipid X (R04549, EC 3.6.1.54). Catalysed by UDP-2,3-diacylglucosamine hydrolase: jhp_0987.
5) UDP-2,3-bis(3-hydroxytetradecanoyl)glucosamine + Lipid X => Lipid A disaccharide. UDP-2,3-bis(3-hydroxytetradecanoyl)glucosamine + Lipid X <=> UDP + Lipid A disaccharide (R04606, EC 2.4.1.182). Catalysed by lipid-A-disaccharide synthase: lpxB (jhp_0801).
6) Lipid A disaccharide => 2,3,2'3'-Tetrakis(3-hydroxytetradecanoyl)-D-glucosaminyl-1,6-beta-D-glucosamine 1,4'-bisphosphate. ATP + Lipid A disaccharide <=> ADP + 2,3,2'3'-Tetrakis(3-hydroxytetradecanoyl)-D-glucosaminyl-1,6-beta-D-glucosamine 1,4'-bisphosphate (R04657, EC 2.7.1.130). Catalysed by tetraacyldisaccharide 4'-kinase: lpxK (jhp_0311).
7) 2,3,2'3'-Tetrakis(3-hydroxytetradecanoyl)-D-glucosaminyl-1,6-beta-D-glucosamine 1,4'-bisphosphate => 3-Deoxy-D-manno-octulosonyl-lipid IV(A). 2,3,2'3'-Tetrakis(3-hydroxytetradecanoyl)-D-glucosaminyl-1,6-beta-D-glucosamine 1,4'-bisphosphate + CMP-3-deoxy-D-manno-octulosonate <=> 3-Deoxy-D-manno-octulosonyl-lipid IV(A) + CMP (R04658, EC 2.4.99.12). Catalysed by 3-deoxy-D-manno-octulosonic-acid transferase: waaA (jhp_0891).
8) 3-Deoxy-D-manno-octulosonyl-lipid IV(A) => KDO2-lipid IVA. 3-Deoxy-D-manno-octulosonyl-lipid IV(A) + CMP-3-deoxy-D-manno-octulosonate <=> KDO2-lipid IVA + CMP (R05074, EC 2.4.99.13). Catalysed by 3-deoxy-D-manno-octulosonic-acid transferase: waaA.
9) KDO2-lipid IVA => Lauroyl-KDO2-lipid IV(A). Dodecanoyl-[acyl-carrier protein] + KDO2-lipid IVA <=> Lauroyl-KDO2-lipid IV(A) + Acyl-carrier protein (R05146, EC 2.3.1.241). Catalysed by Kdo2-lipid IVA lauroyltransferase/acyltransferase: waaM (jhp_0265).
10) Lauroyl-KDO2-lipid IV(A) => KDO2-lipid A. Reaction R05075. No gene is listed for this step.

Further reactions
  KDO2-lipid A => KDO2-lipid A 1-(2-aminoethyl diphosphate). Phosphatidylethanolamine + KDO2-lipid A <=> Diacylglycerol + KDO2-lipid A 1-(2-aminoethyl diphosphate) (R11555, EC 2.7.8.43). Catalysed by lipid A ethanolaminephosphotransferase: jhp_0020.
  KDO2-lipid A 1-(2-aminoethyl diphosphate) => KDO2-lipid A 1,4'-bis(2-aminoethyl diphosphate). Phosphatidylethanolamine + KDO2-lipid A 1-(2-aminoethyl diphosphate) <=> Diacylglycerol + KDO2-lipid A 1,4'-bis(2-aminoethyl diphosphate) (R11557, EC 2.7.8.43). Catalysed by lipid A ethanolaminephosphotransferase: jhp_0020.
  KDO2-lipid A => 3'-O-Deacylated KDO2-lipid A. KDO2-lipid A + H2O <=> 3'-O-Deacylated KDO2-lipid A + (R)-3-(Tetradecanoyloxy)tetradecanoic acid (R12196, EC 3.1.1.-). Catalysed by lipid A 3-O-deacylase: jhp_0634.
  Octadecanoyl-[acyl-carrier protein] + H. pylori KDO2-lipid IVA <=> Stearoyl-KDO2-lipid IVA + Acyl-carrier protein (R12193, EC 2.3.1.-). Catalysed by Kdo2-lipid IVA lauroyltransferase/acyltransferase: waaM.
  Stearoyl-KDO2-lipid IVA => H. pylori KDO2-lipid A. Tetradecanoyl-[acp] + Stearoyl-KDO2-lipid IVA <=> H. pylori KDO2-lipid A + Acyl-carrier protein (R12194, EC 2.3.1.-). Catalysed by Kdo2-lipid IVA 3' secondary acyltransferase: jhp_0255.
  3-Deoxy-D-manno-octulosonyl-lipid IV(A) + CMP-3-deoxy-D-manno-octulosonate <=> Di[3-deoxy-D-manno-octulosonyl]-lipid IV(A) + CMP (R06285, EC 2.4.99.13). Catalysed by 3-deoxy-D-manno-octulosonic-acid transferase: waaA.

Other genes on the map
  waaC (jhp_0264): LIPOPOLYSACCHARIDE HEPTOSYLTRANSFERASE-1 [K02841; EC 2.4.99.23]
  waaF (jhp_1116): ADP-HEPTOSE--LPS HEPTOSYLTRANSFERASE II [K02843; EC 2.4.99.24]
  jhp_1312: putative [K19353; EC 2.7.8.-]
  jhp_0147: putative lipopolysaccharide biosynthesis protein [K03279; EC 2.4.1.58]
  jhp_1311: lipopolysaccharide biosynthesis protein [K03279; EC 2.4.1.58]
  jhp_0385: putative [K02847; EC 2.4.99.26]

Modules complete in this genome
  KDO2-lipid A biosynthesis, Raetz pathway, non-LpxL-LpxM type (M00866)
  KDO2-lipid A modification pathway (M00867)
